pcSecKmarx_NG (edkerk/pcSecYeastSpecies): Exchange and demand reactions (part 5 of 7)
Organism: an organism or community that the file does not name
10907 reactions.

Boundary reactions, cytoplasm, leaves the system: r 1459 1 rvs complex; r 1459 20 fwd complex; r 1459 20 rvs complex; r 1459 21 fwd complex; r 1459 21 rvs complex; r 1459 22 fwd complex; r 1459 22 rvs complex; r 1459 23 fwd complex; r 1459 23 rvs complex; r 1459 24 fwd complex; r 1459 24 rvs complex; r 1459 2 fwd complex; r 1459 2 rvs complex; r 1459 3 fwd complex; r 1459 3 rvs complex; r 1459 4 fwd complex; r 1459 4 rvs complex; r 1459 5 fwd complex; r 1459 5 rvs complex; r 1459 6 fwd complex; r 1459 6 rvs complex; r 1459 7 fwd complex; r 1459 7 rvs complex; r 1459 8 fwd complex; r 1459 8 rvs complex; r 1459 9 fwd complex; r 1459 9 rvs complex; r 1460 10 fwd complex; r 1460 10 rvs complex; r 1460 11 fwd complex; r 1460 11 rvs complex; r 1460 12 fwd complex; r 1460 12 rvs complex; r 1460 13 fwd complex; r 1460 13 rvs complex; r 1460 14 fwd complex; r 1460 14 rvs complex; r 1460 15 fwd complex; r 1460 15 rvs complex; r 1460 16 fwd complex; r 1460 16 rvs complex; r 1460 17 fwd complex; r 1460 17 rvs complex; r 1460 18 fwd complex; r 1460 18 rvs complex; r 1460 19 fwd complex; r 1460 19 rvs complex; r 1460 1 fwd complex; r 1460 1 rvs complex; r 1460 20 fwd complex; r 1460 20 rvs complex; r 1460 21 fwd complex; r 1460 21 rvs complex; r 1460 22 fwd complex; r 1460 22 rvs complex; r 1460 23 fwd complex; r 1460 23 rvs complex; r 1460 24 fwd complex; r 1460 24 rvs complex; r 1460 25 fwd complex; r 1460 25 rvs complex; r 1460 26 fwd complex; r 1460 26 rvs complex; r 1460 27 fwd complex; r 1460 27 rvs complex; r 1460 28 fwd complex; r 1460 28 rvs complex; r 1460 29 fwd complex; r 1460 29 rvs complex; r 1460 2 fwd complex; r 1460 2 rvs complex; r 1460 30 fwd complex; r 1460 30 rvs complex; r 1460 3 fwd complex; r 1460 3 rvs complex; r 1460 4 fwd complex; r 1460 4 rvs complex; r 1460 5 fwd complex; r 1460 5 rvs complex; r 1460 6 fwd complex; r 1460 6 rvs complex; r 1460 7 fwd complex; r 1460 7 rvs complex; r 1460 8 fwd complex; r 1460 8 rvs complex; r 1460 9 fwd complex; r 1460 9 rvs complex; r 1461 1 fwd complex; r 1461 1 rvs complex; r 1461 2 fwd complex; r 1461 2 rvs complex; r 1461 3 fwd complex; r 1461 3 rvs complex; r 1462 10 fwd complex; r 1462 10 rvs complex; r 1462 1 fwd complex; r 1462 1 rvs complex; r 1462 2 fwd complex; r 1462 2 rvs complex; r 1462 3 fwd complex; r 1462 3 rvs complex; r 1462 4 fwd complex; r 1462 4 rvs complex; r 1462 5 fwd complex; r 1462 5 rvs complex; r 1462 6 fwd complex; r 1462 6 rvs complex; r 1462 7 fwd complex; r 1462 7 rvs complex; r 1462 8 fwd complex; r 1462 8 rvs complex; r 1462 9 fwd complex; r 1462 9 rvs complex; r 1463 10 fwd complex; r 1463 10 rvs complex; r 1463 1 fwd complex; r 1463 1 rvs complex; r 1463 2 fwd complex; r 1463 2 rvs complex; r 1463 3 fwd complex; r 1463 3 rvs complex; r 1463 4 fwd complex; r 1463 4 rvs complex; r 1463 5 fwd complex; r 1463 5 rvs complex; r 1463 6 fwd complex; r 1463 6 rvs complex; r 1463 7 fwd complex; r 1463 7 rvs complex; r 1463 8 fwd complex; r 1463 8 rvs complex; r 1463 9 fwd complex; r 1463 9 rvs complex; r 1464 10 fwd complex; r 1464 10 rvs complex; r 1464 11 fwd complex; r 1464 11 rvs complex; r 1464 12 fwd complex; r 1464 12 rvs complex; r 1464 13 fwd complex; r 1464 13 rvs complex; r 1464 14 fwd complex; r 1464 14 rvs complex; r 1464 15 fwd complex; r 1464 15 rvs complex; r 1464 16 fwd complex; r 1464 16 rvs complex; r 1464 17 fwd complex; r 1464 17 rvs complex; r 1464 18 fwd complex.
Boundary reactions, cytoplasm, leaves the system: r 1464 18 rvs complex; r 1464 19 fwd complex; r 1464 19 rvs complex; r 1464 1 fwd complex; r 1464 1 rvs complex; r 1464 20 fwd complex; r 1464 20 rvs complex; r 1464 21 fwd complex; r 1464 21 rvs complex; r 1464 22 fwd complex; r 1464 22 rvs complex; r 1464 23 fwd complex; r 1464 23 rvs complex; r 1464 24 fwd complex; r 1464 24 rvs complex; r 1464 25 fwd complex; r 1464 25 rvs complex; r 1464 26 fwd complex; r 1464 26 rvs complex; r 1464 27 fwd complex; r 1464 27 rvs complex; r 1464 28 fwd complex; r 1464 28 rvs complex; r 1464 29 fwd complex; r 1464 29 rvs complex; r 1464 2 fwd complex; r 1464 2 rvs complex; r 1464 30 fwd complex; r 1464 30 rvs complex; r 1464 31 fwd complex; r 1464 31 rvs complex; r 1464 3 fwd complex; r 1464 3 rvs complex; r 1464 4 fwd complex; r 1464 4 rvs complex; r 1464 5 fwd complex; r 1464 5 rvs complex; r 1464 6 fwd complex; r 1464 6 rvs complex; r 1464 7 fwd complex; r 1464 7 rvs complex; r 1464 8 fwd complex; r 1464 8 rvs complex; r 1464 9 fwd complex; r 1464 9 rvs complex; r 1465 10 fwd complex; r 1465 10 rvs complex; r 1465 11 fwd complex; r 1465 11 rvs complex; r 1465 12 fwd complex; r 1465 12 rvs complex; r 1465 13 fwd complex; r 1465 13 rvs complex; r 1465 14 fwd complex; r 1465 14 rvs complex; r 1465 15 fwd complex; r 1465 15 rvs complex; r 1465 16 fwd complex; r 1465 16 rvs complex; r 1465 17 fwd complex; r 1465 17 rvs complex; r 1465 18 fwd complex; r 1465 18 rvs complex; r 1465 19 fwd complex; r 1465 19 rvs complex; r 1465 1 fwd complex; r 1465 1 rvs complex; r 1465 20 fwd complex; r 1465 20 rvs complex; r 1465 21 fwd complex; r 1465 21 rvs complex; r 1465 22 fwd complex; r 1465 22 rvs complex; r 1465 23 fwd complex; r 1465 23 rvs complex; r 1465 2 fwd complex; r 1465 2 rvs complex; r 1465 3 fwd complex; r 1465 3 rvs complex; r 1465 4 fwd complex; r 1465 4 rvs complex; r 1465 5 fwd complex; r 1465 5 rvs complex; r 1465 6 fwd complex; r 1465 6 rvs complex; r 1465 7 fwd complex; r 1465 7 rvs complex; r 1465 8 fwd complex; r 1465 8 rvs complex; r 1465 9 fwd complex; r 1465 9 rvs complex; r 1466 10 fwd complex; r 1466 10 rvs complex; r 1466 1 fwd complex; r 1466 1 rvs complex; r 1466 2 fwd complex; r 1466 2 rvs complex; r 1466 3 fwd complex; r 1466 3 rvs complex; r 1466 4 fwd complex; r 1466 4 rvs complex; r 1466 5 fwd complex; r 1466 5 rvs complex; r 1466 6 fwd complex; r 1466 6 rvs complex; r 1466 7 fwd complex; r 1466 7 rvs complex; r 1466 8 fwd complex; r 1466 8 rvs complex; r 1466 9 fwd complex; r 1466 9 rvs complex; r 1467 10 fwd complex; r 1467 10 rvs complex; r 1467 11 fwd complex; r 1467 11 rvs complex; r 1467 12 fwd complex; r 1467 12 rvs complex; r 1467 13 fwd complex; r 1467 13 rvs complex; r 1467 14 fwd complex; r 1467 14 rvs complex; r 1467 15 fwd complex; r 1467 15 rvs complex; r 1467 16 fwd complex; r 1467 16 rvs complex; r 1467 17 fwd complex; r 1467 17 rvs complex; r 1467 18 fwd complex; r 1467 18 rvs complex; r 1467 19 fwd complex; r 1467 19 rvs complex; r 1467 1 fwd complex; r 1467 1 rvs complex; r 1467 20 fwd complex; r 1467 20 rvs complex; r 1467 21 fwd complex; r 1467 21 rvs complex; r 1467 22 fwd complex; r 1467 22 rvs complex; r 1467 23 fwd complex; r 1467 23 rvs complex; r 1467 2 fwd complex; r 1467 2 rvs complex; r 1467 3 fwd complex; r 1467 3 rvs complex; r 1467 4 fwd complex; r 1467 4 rvs complex; r 1467 5 fwd complex; r 1467 5 rvs complex; r 1467 6 fwd complex.
Boundary reactions, cytoplasm, leaves the system: r 1467 6 rvs complex; r 1467 7 fwd complex; r 1467 7 rvs complex; r 1467 8 fwd complex; r 1467 8 rvs complex; r 1467 9 fwd complex; r 1467 9 rvs complex; r 1468 10 fwd complex; r 1468 10 rvs complex; r 1468 11 fwd complex; r 1468 11 rvs complex; r 1468 12 fwd complex; r 1468 12 rvs complex; r 1468 13 fwd complex; r 1468 13 rvs complex; r 1468 14 fwd complex; r 1468 14 rvs complex; r 1468 15 fwd complex; r 1468 15 rvs complex; r 1468 16 fwd complex; r 1468 16 rvs complex; r 1468 17 fwd complex; r 1468 17 rvs complex; r 1468 18 fwd complex; r 1468 18 rvs complex; r 1468 19 fwd complex; r 1468 19 rvs complex; r 1468 1 fwd complex; r 1468 1 rvs complex; r 1468 20 fwd complex; r 1468 20 rvs complex; r 1468 21 fwd complex; r 1468 21 rvs complex; r 1468 22 fwd complex; r 1468 22 rvs complex; r 1468 23 fwd complex; r 1468 23 rvs complex; r 1468 2 fwd complex; r 1468 2 rvs complex; r 1468 3 fwd complex; r 1468 3 rvs complex; r 1468 4 fwd complex; r 1468 4 rvs complex; r 1468 5 fwd complex; r 1468 5 rvs complex; r 1468 6 fwd complex; r 1468 6 rvs complex; r 1468 7 fwd complex; r 1468 7 rvs complex; r 1468 8 fwd complex; r 1468 8 rvs complex; r 1468 9 fwd complex; r 1468 9 rvs complex; r 1469 10 fwd complex; r 1469 10 rvs complex; r 1469 11 fwd complex; r 1469 11 rvs complex; r 1469 12 fwd complex; r 1469 12 rvs complex; r 1469 13 fwd complex; r 1469 13 rvs complex; r 1469 14 fwd complex; r 1469 14 rvs complex; r 1469 15 fwd complex; r 1469 15 rvs complex; r 1469 16 fwd complex; r 1469 16 rvs complex; r 1469 17 fwd complex; r 1469 17 rvs complex; r 1469 18 fwd complex; r 1469 18 rvs complex; r 1469 19 fwd complex; r 1469 19 rvs complex; r 1469 1 fwd complex; r 1469 1 rvs complex; r 1469 20 fwd complex; r 1469 20 rvs complex; r 1469 21 fwd complex; r 1469 21 rvs complex; r 1469 22 fwd complex; r 1469 22 rvs complex; r 1469 23 fwd complex; r 1469 23 rvs complex; r 1469 2 fwd complex; r 1469 2 rvs complex; r 1469 3 fwd complex; r 1469 3 rvs complex; r 1469 4 fwd complex; r 1469 4 rvs complex; r 1469 5 fwd complex; r 1469 5 rvs complex; r 1469 6 fwd complex; r 1469 6 rvs complex; r 1469 7 fwd complex; r 1469 7 rvs complex; r 1469 8 fwd complex; r 1469 8 rvs complex; r 1469 9 fwd complex; r 1469 9 rvs complex; r 1470 10 fwd complex; r 1470 10 rvs complex; r 1470 1 fwd complex; r 1470 1 rvs complex; r 1470 2 fwd complex; r 1470 2 rvs complex; r 1470 3 fwd complex; r 1470 3 rvs complex; r 1470 4 fwd complex; r 1470 4 rvs complex; r 1470 5 fwd complex; r 1470 5 rvs complex; r 1470 6 fwd complex; r 1470 6 rvs complex; r 1470 7 fwd complex; r 1470 7 rvs complex; r 1470 8 fwd complex; r 1470 8 rvs complex; r 1470 9 fwd complex; r 1470 9 rvs complex; r 1471 10 fwd complex; r 1471 10 rvs complex; r 1471 11 fwd complex; r 1471 11 rvs complex; r 1471 12 fwd complex; r 1471 12 rvs complex; r 1471 13 fwd complex; r 1471 13 rvs complex; r 1471 14 fwd complex; r 1471 14 rvs complex; r 1471 15 fwd complex; r 1471 15 rvs complex; r 1471 16 fwd complex; r 1471 16 rvs complex; r 1471 17 fwd complex; r 1471 17 rvs complex; r 1471 18 fwd complex; r 1471 18 rvs complex; r 1471 19 fwd complex; r 1471 19 rvs complex; r 1471 1 fwd complex; r 1471 1 rvs complex; r 1471 20 fwd complex; r 1471 20 rvs complex; r 1471 21 fwd complex; r 1471 21 rvs complex; r 1471 22 fwd complex; r 1471 22 rvs complex; r 1471 23 fwd complex; r 1471 23 rvs complex; r 1471 24 fwd complex.
Boundary reactions, cytoplasm, leaves the system: r 1471 24 rvs complex; r 1471 2 fwd complex; r 1471 2 rvs complex; r 1471 3 fwd complex; r 1471 3 rvs complex; r 1471 4 fwd complex; r 1471 4 rvs complex; r 1471 5 fwd complex; r 1471 5 rvs complex; r 1471 6 fwd complex; r 1471 6 rvs complex; r 1471 7 fwd complex; r 1471 7 rvs complex; r 1471 8 fwd complex; r 1471 8 rvs complex; r 1471 9 fwd complex; r 1471 9 rvs complex; r 1472 10 fwd complex; r 1472 10 rvs complex; r 1472 11 fwd complex; r 1472 11 rvs complex; r 1472 12 fwd complex; r 1472 12 rvs complex; r 1472 13 fwd complex; r 1472 13 rvs complex; r 1472 14 fwd complex; r 1472 14 rvs complex; r 1472 15 fwd complex; r 1472 15 rvs complex; r 1472 16 fwd complex; r 1472 16 rvs complex; r 1472 17 fwd complex; r 1472 17 rvs complex; r 1472 18 fwd complex; r 1472 18 rvs complex; r 1472 19 fwd complex; r 1472 19 rvs complex; r 1472 1 fwd complex; r 1472 1 rvs complex; r 1472 20 fwd complex; r 1472 20 rvs complex; r 1472 21 fwd complex; r 1472 21 rvs complex; r 1472 22 fwd complex; r 1472 22 rvs complex; r 1472 23 fwd complex; r 1472 23 rvs complex; r 1472 24 fwd complex; r 1472 24 rvs complex; r 1472 2 fwd complex; r 1472 2 rvs complex; r 1472 3 fwd complex; r 1472 3 rvs complex; r 1472 4 fwd complex; r 1472 4 rvs complex; r 1472 5 fwd complex; r 1472 5 rvs complex; r 1472 6 fwd complex; r 1472 6 rvs complex; r 1472 7 fwd complex; r 1472 7 rvs complex; r 1472 8 fwd complex; r 1472 8 rvs complex; r 1472 9 fwd complex; r 1472 9 rvs complex; r 1473 10 fwd complex; r 1473 10 rvs complex; r 1473 11 fwd complex; r 1473 11 rvs complex; r 1473 12 fwd complex; r 1473 12 rvs complex; r 1473 13 fwd complex; r 1473 13 rvs complex; r 1473 14 fwd complex; r 1473 14 rvs complex; r 1473 15 fwd complex; r 1473 15 rvs complex; r 1473 16 fwd complex; r 1473 16 rvs complex; r 1473 17 fwd complex; r 1473 17 rvs complex; r 1473 18 fwd complex; r 1473 18 rvs complex; r 1473 19 fwd complex; r 1473 19 rvs complex; r 1473 1 fwd complex; r 1473 1 rvs complex; r 1473 20 fwd complex; r 1473 20 rvs complex; r 1473 21 fwd complex; r 1473 21 rvs complex; r 1473 22 fwd complex; r 1473 22 rvs complex; r 1473 23 fwd complex; r 1473 23 rvs complex; r 1473 24 fwd complex; r 1473 24 rvs complex; r 1473 2 fwd complex; r 1473 2 rvs complex; r 1473 3 fwd complex; r 1473 3 rvs complex; r 1473 4 fwd complex; r 1473 4 rvs complex; r 1473 5 fwd complex; r 1473 5 rvs complex; r 1473 6 fwd complex; r 1473 6 rvs complex; r 1473 7 fwd complex; r 1473 7 rvs complex; r 1473 8 fwd complex; r 1473 8 rvs complex; r 1473 9 fwd complex; r 1473 9 rvs complex; r 1474 10 fwd complex; r 1474 10 rvs complex; r 1474 11 fwd complex; r 1474 11 rvs complex; r 1474 12 fwd complex; r 1474 12 rvs complex; r 1474 13 fwd complex; r 1474 13 rvs complex; r 1474 14 fwd complex; r 1474 14 rvs complex; r 1474 15 fwd complex; r 1474 15 rvs complex; r 1474 16 fwd complex; r 1474 16 rvs complex; r 1474 17 fwd complex; r 1474 17 rvs complex; r 1474 18 fwd complex; r 1474 18 rvs complex; r 1474 19 fwd complex; r 1474 19 rvs complex; r 1474 1 fwd complex; r 1474 1 rvs complex; r 1474 20 fwd complex; r 1474 20 rvs complex; r 1474 21 fwd complex; r 1474 21 rvs complex; r 1474 22 fwd complex; r 1474 22 rvs complex; r 1474 23 fwd complex; r 1474 23 rvs complex; r 1474 24 fwd complex; r 1474 24 rvs complex; r 1474 2 fwd complex; r 1474 2 rvs complex; r 1474 3 fwd complex; r 1474 3 rvs complex; r 1474 4 fwd complex.
Boundary reactions, cytoplasm, leaves the system: r 1474 4 rvs complex; r 1474 5 fwd complex; r 1474 5 rvs complex; r 1474 6 fwd complex; r 1474 6 rvs complex; r 1474 7 fwd complex; r 1474 7 rvs complex; r 1474 8 fwd complex; r 1474 8 rvs complex; r 1474 9 fwd complex; r 1474 9 rvs complex; r 1475 10 fwd complex; r 1475 10 rvs complex; r 1475 11 fwd complex; r 1475 11 rvs complex; r 1475 12 fwd complex; r 1475 12 rvs complex; r 1475 13 fwd complex; r 1475 13 rvs complex; r 1475 14 fwd complex; r 1475 14 rvs complex; r 1475 15 fwd complex; r 1475 15 rvs complex; r 1475 16 fwd complex; r 1475 16 rvs complex; r 1475 17 fwd complex; r 1475 17 rvs complex; r 1475 18 fwd complex; r 1475 18 rvs complex; r 1475 19 fwd complex; r 1475 19 rvs complex; r 1475 1 fwd complex; r 1475 1 rvs complex; r 1475 20 fwd complex; r 1475 20 rvs complex; r 1475 21 fwd complex; r 1475 21 rvs complex; r 1475 22 fwd complex; r 1475 22 rvs complex; r 1475 23 fwd complex; r 1475 23 rvs complex; r 1475 2 fwd complex; r 1475 2 rvs complex; r 1475 3 fwd complex; r 1475 3 rvs complex; r 1475 4 fwd complex; r 1475 4 rvs complex; r 1475 5 fwd complex; r 1475 5 rvs complex; r 1475 6 fwd complex; r 1475 6 rvs complex; r 1475 7 fwd complex; r 1475 7 rvs complex; r 1475 8 fwd complex; r 1475 8 rvs complex; r 1475 9 fwd complex; r 1475 9 rvs complex; r 1476 1 fwd complex; r 1476 1 rvs complex; r 1476 2 fwd complex; r 1476 2 rvs complex; r 1477 1 fwd complex; r 1477 1 rvs complex; r 1477 2 fwd complex; r 1477 2 rvs complex; r 1478 10 fwd complex; r 1478 10 rvs complex; r 1478 11 fwd complex; r 1478 11 rvs complex; r 1478 12 fwd complex; r 1478 12 rvs complex; r 1478 13 fwd complex; r 1478 13 rvs complex; r 1478 14 fwd complex; r 1478 14 rvs complex; r 1478 15 fwd complex; r 1478 15 rvs complex; r 1478 16 fwd complex; r 1478 16 rvs complex; r 1478 17 fwd complex; r 1478 17 rvs complex; r 1478 18 fwd complex; r 1478 18 rvs complex; r 1478 19 fwd complex; r 1478 19 rvs complex; r 1478 1 fwd complex; r 1478 1 rvs complex; r 1478 20 fwd complex; r 1478 20 rvs complex; r 1478 21 fwd complex; r 1478 21 rvs complex; r 1478 22 fwd complex; r 1478 22 rvs complex; r 1478 23 fwd complex; r 1478 23 rvs complex; r 1478 24 fwd complex; r 1478 24 rvs complex; r 1478 25 fwd complex; r 1478 25 rvs complex; r 1478 26 fwd complex; r 1478 26 rvs complex; r 1478 27 fwd complex; r 1478 27 rvs complex; r 1478 28 fwd complex; r 1478 28 rvs complex; r 1478 29 fwd complex; r 1478 29 rvs complex; r 1478 2 fwd complex; r 1478 2 rvs complex; r 1478 3 fwd complex; r 1478 3 rvs complex; r 1478 4 fwd complex; r 1478 4 rvs complex; r 1478 5 fwd complex; r 1478 5 rvs complex; r 1478 6 fwd complex; r 1478 6 rvs complex; r 1478 7 fwd complex; r 1478 7 rvs complex; r 1478 8 fwd complex; r 1478 8 rvs complex; r 1478 9 fwd complex; r 1478 9 rvs complex; r 1479 10 fwd complex; r 1479 10 rvs complex; r 1479 11 fwd complex; r 1479 11 rvs complex; r 1479 12 fwd complex; r 1479 12 rvs complex; r 1479 13 fwd complex; r 1479 13 rvs complex; r 1479 14 fwd complex; r 1479 14 rvs complex; r 1479 15 fwd complex; r 1479 15 rvs complex; r 1479 16 fwd complex; r 1479 16 rvs complex; r 1479 17 fwd complex; r 1479 17 rvs complex; r 1479 18 fwd complex; r 1479 18 rvs complex; r 1479 19 fwd complex; r 1479 19 rvs complex; r 1479 1 fwd complex; r 1479 1 rvs complex; r 1479 20 fwd complex; r 1479 20 rvs complex; r 1479 21 fwd complex; r 1479 21 rvs complex; r 1479 2 fwd complex.
Boundary reactions, cytoplasm, leaves the system: r 1479 2 rvs complex; r 1479 3 fwd complex; r 1479 3 rvs complex; r 1479 4 fwd complex; r 1479 4 rvs complex; r 1479 5 fwd complex; r 1479 5 rvs complex; r 1479 6 fwd complex; r 1479 6 rvs complex; r 1479 7 fwd complex; r 1479 7 rvs complex; r 1479 8 fwd complex; r 1479 8 rvs complex; r 1479 9 fwd complex; r 1479 9 rvs complex; r 1480 10 fwd complex; r 1480 10 rvs complex; r 1480 1 fwd complex; r 1480 1 rvs complex; r 1480 2 fwd complex; r 1480 2 rvs complex; r 1480 3 fwd complex; r 1480 3 rvs complex; r 1480 4 fwd complex; r 1480 4 rvs complex; r 1480 5 fwd complex; r 1480 5 rvs complex; r 1480 6 fwd complex; r 1480 6 rvs complex; r 1480 7 fwd complex; r 1480 7 rvs complex; r 1480 8 fwd complex; r 1480 8 rvs complex; r 1480 9 fwd complex; r 1480 9 rvs complex; r 1481 1 fwd complex; r 1481 1 rvs complex; r 1481 2 fwd complex; r 1481 2 rvs complex; r 1482 1 fwd complex; r 1482 1 rvs complex; r 1482 2 fwd complex; r 1482 2 rvs complex; r 1482 3 fwd complex; r 1482 3 rvs complex; r 1482 4 fwd complex; r 1482 4 rvs complex; r 1482 5 fwd complex; r 1482 5 rvs complex; r 1482 6 fwd complex; r 1482 6 rvs complex; r 1482 7 fwd complex; r 1482 7 rvs complex; r 1482 8 fwd complex; r 1482 8 rvs complex; r 1483 1 fwd complex; r 1483 1 rvs complex; r 1483 2 fwd complex; r 1483 2 rvs complex; r 1483 3 fwd complex; r 1483 3 rvs complex; r 1483 4 fwd complex; r 1483 4 rvs complex; r 1483 5 fwd complex; r 1483 5 rvs complex; r 1483 6 fwd complex; r 1483 6 rvs complex; r 1483 7 fwd complex; r 1483 7 rvs complex; r 1483 8 fwd complex; r 1483 8 rvs complex; r 1484 1 fwd complex; r 1484 1 rvs complex; r 1484 2 fwd complex; r 1484 2 rvs complex; r 1485 1 fwd complex; r 1485 1 rvs complex; r 1485 2 fwd complex; r 1485 2 rvs complex; r 1485 3 fwd complex; r 1485 3 rvs complex; r 1485 4 fwd complex; r 1485 4 rvs complex; r 1485 5 fwd complex; r 1485 5 rvs complex; r 1485 6 fwd complex; r 1485 6 rvs complex; r 1486 1 fwd complex; r 1486 1 rvs complex; r 1486 2 fwd complex; r 1486 2 rvs complex; r 1486 3 fwd complex; r 1486 3 rvs complex; r 1486 4 fwd complex; r 1486 4 rvs complex; r 1486 5 fwd complex; r 1486 5 rvs complex; r 1486 6 fwd complex; r 1486 6 rvs complex; r 1487 1 fwd complex; r 1487 1 rvs complex; r 1487 2 fwd complex; r 1487 2 rvs complex; r 1487 3 fwd complex; r 1487 3 rvs complex; r 1488 1 fwd complex; r 1488 1 rvs complex; r 1488 2 fwd complex; r 1488 2 rvs complex; r 1488 3 fwd complex; r 1488 3 rvs complex; r 1489 1 complex; r 1489 10 complex; r 1489 11 complex; r 1489 12 complex; r 1489 13 complex; r 1489 14 complex; r 1489 15 complex; r 1489 16 complex; r 1489 17 complex; r 1489 18 complex; r 1489 19 complex; r 1489 2 complex; r 1489 20 complex; r 1489 21 complex; r 1489 3 complex; r 1489 4 complex; r 1489 5 complex; r 1489 6 complex; r 1489 7 complex; r 1489 8 complex; r 1489 9 complex; r 1490 10 fwd complex; r 1490 10 rvs complex; r 1490 11 fwd complex; r 1490 11 rvs complex; r 1490 12 fwd complex; r 1490 12 rvs complex; r 1490 13 fwd complex; r 1490 13 rvs complex; r 1490 14 fwd complex; r 1490 14 rvs complex; r 1490 15 fwd complex; r 1490 15 rvs complex; r 1490 16 fwd complex; r 1490 16 rvs complex; r 1490 17 fwd complex; r 1490 17 rvs complex; r 1490 18 fwd complex; r 1490 18 rvs complex.
Boundary reactions, cytoplasm, leaves the system: r 1490 19 fwd complex; r 1490 19 rvs complex; r 1490 1 fwd complex; r 1490 1 rvs complex; r 1490 20 fwd complex; r 1490 20 rvs complex; r 1490 21 fwd complex; r 1490 21 rvs complex; r 1490 22 fwd complex; r 1490 22 rvs complex; r 1490 23 fwd complex; r 1490 23 rvs complex; r 1490 24 fwd complex; r 1490 24 rvs complex; r 1490 25 fwd complex; r 1490 25 rvs complex; r 1490 26 fwd complex; r 1490 26 rvs complex; r 1490 27 fwd complex; r 1490 27 rvs complex; r 1490 2 fwd complex; r 1490 2 rvs complex; r 1490 3 fwd complex; r 1490 3 rvs complex; r 1490 4 fwd complex; r 1490 4 rvs complex; r 1490 5 fwd complex; r 1490 5 rvs complex; r 1490 6 fwd complex; r 1490 6 rvs complex; r 1490 7 fwd complex; r 1490 7 rvs complex; r 1490 8 fwd complex; r 1490 8 rvs complex; r 1490 9 fwd complex; r 1490 9 rvs complex; r 1491 1 fwd complex; r 1491 1 rvs complex; r 1491 2 fwd complex; r 1491 2 rvs complex; r 1491 3 fwd complex; r 1491 3 rvs complex; r 1491 4 fwd complex; r 1491 4 rvs complex; r 1491 5 fwd complex; r 1491 5 rvs complex; r 1491 6 fwd complex; r 1491 6 rvs complex; r 1492 10 fwd complex; r 1492 10 rvs complex; r 1492 11 fwd complex; r 1492 11 rvs complex; r 1492 12 fwd complex; r 1492 12 rvs complex; r 1492 13 fwd complex; r 1492 13 rvs complex; r 1492 14 fwd complex; r 1492 14 rvs complex; r 1492 1 fwd complex; r 1492 1 rvs complex; r 1492 2 fwd complex; r 1492 2 rvs complex; r 1492 3 fwd complex; r 1492 3 rvs complex; r 1492 4 fwd complex; r 1492 4 rvs complex; r 1492 5 fwd complex; r 1492 5 rvs complex; r 1492 6 fwd complex; r 1492 6 rvs complex; r 1492 7 fwd complex; r 1492 7 rvs complex; r 1492 8 fwd complex; r 1492 8 rvs complex; r 1492 9 fwd complex; r 1492 9 rvs complex; r 1493 10 fwd complex; r 1493 10 rvs complex; r 1493 11 fwd complex; r 1493 11 rvs complex; r 1493 12 fwd complex; r 1493 12 rvs complex; r 1493 13 fwd complex; r 1493 13 rvs complex; r 1493 14 fwd complex; r 1493 14 rvs complex; r 1493 15 fwd complex; r 1493 15 rvs complex; r 1493 16 fwd complex; r 1493 16 rvs complex; r 1493 17 fwd complex; r 1493 17 rvs complex; r 1493 18 fwd complex; r 1493 18 rvs complex; r 1493 19 fwd complex; r 1493 19 rvs complex; r 1493 1 fwd complex; r 1493 1 rvs complex; r 1493 20 fwd complex; r 1493 20 rvs complex; r 1493 21 fwd complex; r 1493 21 rvs complex; r 1493 2 fwd complex; r 1493 2 rvs complex; r 1493 3 fwd complex; r 1493 3 rvs complex; r 1493 4 fwd complex; r 1493 4 rvs complex; r 1493 5 fwd complex; r 1493 5 rvs complex; r 1493 6 fwd complex; r 1493 6 rvs complex; r 1493 7 fwd complex; r 1493 7 rvs complex; r 1493 8 fwd complex; r 1493 8 rvs complex; r 1493 9 fwd complex; r 1493 9 rvs complex; r 1494 10 fwd complex; r 1494 10 rvs complex; r 1494 11 fwd complex; r 1494 11 rvs complex; r 1494 12 fwd complex; r 1494 12 rvs complex; r 1494 13 fwd complex; r 1494 13 rvs complex; r 1494 14 fwd complex; r 1494 14 rvs complex; r 1494 15 fwd complex; r 1494 15 rvs complex; r 1494 16 fwd complex; r 1494 16 rvs complex; r 1494 17 fwd complex; r 1494 17 rvs complex; r 1494 18 fwd complex; r 1494 18 rvs complex; r 1494 19 fwd complex; r 1494 19 rvs complex; r 1494 1 fwd complex; r 1494 1 rvs complex; r 1494 20 fwd complex; r 1494 20 rvs complex; r 1494 21 fwd complex; r 1494 21 rvs complex; r 1494 2 fwd complex; r 1494 2 rvs complex; r 1494 3 fwd complex; r 1494 3 rvs complex; r 1494 4 fwd complex; r 1494 4 rvs complex.
Boundary reactions, cytoplasm, leaves the system: r 1494 5 fwd complex; r 1494 5 rvs complex; r 1494 6 fwd complex; r 1494 6 rvs complex; r 1494 7 fwd complex; r 1494 7 rvs complex; r 1494 8 fwd complex; r 1494 8 rvs complex; r 1494 9 fwd complex; r 1494 9 rvs complex; r 1495 10 fwd complex; r 1495 10 rvs complex; r 1495 1 fwd complex; r 1495 1 rvs complex; r 1495 2 fwd complex; r 1495 2 rvs complex; r 1495 3 fwd complex; r 1495 3 rvs complex; r 1495 4 fwd complex; r 1495 4 rvs complex; r 1495 5 fwd complex; r 1495 5 rvs complex; r 1495 6 fwd complex; r 1495 6 rvs complex; r 1495 7 fwd complex; r 1495 7 rvs complex; r 1495 8 fwd complex; r 1495 8 rvs complex; r 1495 9 fwd complex; r 1495 9 rvs complex; r 1496 10 fwd complex; r 1496 10 rvs complex; r 1496 1 fwd complex; r 1496 1 rvs complex; r 1496 2 fwd complex; r 1496 2 rvs complex; r 1496 3 fwd complex; r 1496 3 rvs complex; r 1496 4 fwd complex; r 1496 4 rvs complex; r 1496 5 fwd complex; r 1496 5 rvs complex; r 1496 6 fwd complex; r 1496 6 rvs complex; r 1496 7 fwd complex; r 1496 7 rvs complex; r 1496 8 fwd complex; r 1496 8 rvs complex; r 1496 9 fwd complex; r 1496 9 rvs complex; r 1497 1 fwd complex; r 1497 1 rvs complex; r 1497 2 fwd complex; r 1497 2 rvs complex; r 1497 3 fwd complex; r 1497 3 rvs complex; r 1497 4 fwd complex; r 1497 4 rvs complex; r 1497 5 fwd complex; r 1497 5 rvs complex; r 1498 fwd complex; r 1498 rvs complex; r 1499 1 fwd complex; r 1499 1 rvs complex; r 1499 2 fwd complex; r 1499 2 rvs complex; r 1499 3 fwd complex; r 1499 3 rvs complex; r 1499 4 fwd complex; r 1499 4 rvs complex; r 1499 5 fwd complex; r 1499 5 rvs complex; r 1500 1 fwd complex; r 1500 1 rvs complex; r 1500 2 fwd complex; r 1500 2 rvs complex; r 1501 1 fwd complex; r 1501 1 rvs complex; r 1501 2 fwd complex; r 1501 2 rvs complex; r 1501 3 fwd complex; r 1501 3 rvs complex; r 1502 fwd complex; r 1502 rvs complex; r 1503 1 fwd complex; r 1503 1 rvs complex; r 1503 2 fwd complex; r 1503 2 rvs complex; r 1504 1 fwd complex; r 1504 1 rvs complex; r 1504 2 fwd complex; r 1504 2 rvs complex; r 1504 3 fwd complex; r 1504 3 rvs complex; r 1504 4 fwd complex; r 1504 4 rvs complex; r 1504 5 fwd complex; r 1504 5 rvs complex; r 1505 1 fwd complex; r 1505 1 rvs complex; r 1505 2 fwd complex; r 1505 2 rvs complex; r 1505 3 fwd complex; r 1505 3 rvs complex; r 1505 4 fwd complex; r 1505 4 rvs complex; r 1505 5 fwd complex; r 1505 5 rvs complex; r 1506 1 fwd complex; r 1506 1 rvs complex; r 1506 2 fwd complex; r 1506 2 rvs complex; r 1506 3 fwd complex; r 1506 3 rvs complex; r 1506 4 fwd complex; r 1506 4 rvs complex; r 1506 5 fwd complex; r 1506 5 rvs complex; r 1507 1 fwd complex; r 1507 1 rvs complex; r 1507 2 fwd complex; r 1507 2 rvs complex; r 1507 3 fwd complex; r 1507 3 rvs complex; r 1507 4 fwd complex; r 1507 4 rvs complex; r 1507 5 fwd complex; r 1507 5 rvs complex; r 1508 1 fwd complex; r 1508 1 rvs complex; r 1508 2 fwd complex; r 1508 2 rvs complex; r 1508 3 fwd complex; r 1508 3 rvs complex; r 1508 4 fwd complex; r 1508 4 rvs complex; r 1508 5 fwd complex; r 1508 5 rvs complex; r 1510 1 fwd complex; r 1510 1 rvs complex; r 1510 2 fwd complex; r 1510 2 rvs complex; r 1510 3 fwd complex; r 1510 3 rvs complex; r 1510 4 fwd complex; r 1510 4 rvs complex; r 1510 5 fwd complex; r 1510 5 rvs complex; r 1510 6 fwd complex; r 1510 6 rvs complex.
Boundary reactions, cytoplasm, leaves the system: r 1510 7 fwd complex; r 1510 7 rvs complex; r 1511 1 fwd complex; r 1511 1 rvs complex; r 1511 2 fwd complex; r 1511 2 rvs complex; r 1511 3 fwd complex; r 1511 3 rvs complex; r 1511 4 fwd complex; r 1511 4 rvs complex; r 1511 5 fwd complex; r 1511 5 rvs complex; r 1511 6 fwd complex; r 1511 6 rvs complex; r 1511 7 fwd complex; r 1511 7 rvs complex; r 1511 8 fwd complex; r 1511 8 rvs complex; r 1512 1 fwd complex; r 1512 1 rvs complex; r 1512 2 fwd complex; r 1512 2 rvs complex; r 1512 3 fwd complex; r 1512 3 rvs complex; r 1512 4 fwd complex; r 1512 4 rvs complex; r 1512 5 fwd complex; r 1512 5 rvs complex; r 1512 6 fwd complex; r 1512 6 rvs complex; r 1512 7 fwd complex; r 1512 7 rvs complex; r 1512 8 fwd complex; r 1512 8 rvs complex; r 1514 complex; r 1515 fwd complex; r 1515 rvs complex; r 1517 1 fwd complex; r 1517 1 rvs complex; r 1517 2 fwd complex; r 1517 2 rvs complex; r 1517 3 fwd complex; r 1517 3 rvs complex; r 1517 4 fwd complex; r 1517 4 rvs complex; r 1517 5 fwd complex; r 1517 5 rvs complex; r 1517 6 fwd complex; r 1517 6 rvs complex; r 1517 7 fwd complex; r 1517 7 rvs complex; r 1517 8 fwd complex; r 1517 8 rvs complex; r 1518 1 fwd complex; r 1518 1 rvs complex; r 1518 2 fwd complex; r 1518 2 rvs complex; r 1518 3 fwd complex; r 1518 3 rvs complex; r 1518 4 fwd complex; r 1518 4 rvs complex; r 1518 5 fwd complex; r 1518 5 rvs complex; r 1518 6 fwd complex; r 1518 6 rvs complex; r 1518 7 fwd complex; r 1518 7 rvs complex; r 1518 8 fwd complex; r 1518 8 rvs complex; r 1519 1 fwd complex; r 1519 1 rvs complex; r 1519 2 fwd complex; r 1519 2 rvs complex; r 1519 3 fwd complex; r 1519 3 rvs complex; r 1519 4 fwd complex; r 1519 4 rvs complex; r 1519 5 fwd complex; r 1519 5 rvs complex; r 1519 6 fwd complex; r 1519 6 rvs complex; r 1519 7 fwd complex; r 1519 7 rvs complex; r 1521 complex; r 1522 fwd complex; r 1522 rvs complex; r 1523 complex; r 1524 fwd complex; r 1524 rvs complex; r 1525 complex; r 1527 fwd complex; r 1527 rvs complex; r 1528 1 fwd complex; r 1528 1 rvs complex; r 1528 2 fwd complex; r 1528 2 rvs complex; r 1528 3 fwd complex; r 1528 3 rvs complex; r 1528 4 fwd complex; r 1528 4 rvs complex; r 1528 5 fwd complex; r 1528 5 rvs complex; r 1528 6 fwd complex; r 1528 6 rvs complex; r 1528 7 fwd complex; r 1528 7 rvs complex; r 1531 fwd complex; r 1531 rvs complex; r 1532 fwd complex; r 1532 rvs complex; r 1533 fwd complex; r 1533 rvs complex; r 1534 fwd complex; r 1534 rvs complex; r 1535 complex; r 1536 fwd complex; r 1536 rvs complex; r 1538 fwd complex; r 1538 rvs complex; r 1539 complex; r 1542 fwd complex; r 1542 rvs complex; r 1543 complex; r 1544 1 fwd complex; r 1544 1 rvs complex; r 1544 2 fwd complex; r 1544 2 rvs complex; r 1544 3 fwd complex; r 1544 3 rvs complex; r 1544 4 fwd complex; r 1544 4 rvs complex; r 1544 5 fwd complex; r 1544 5 rvs complex; r 1544 6 fwd complex; r 1544 6 rvs complex; r 1544 7 fwd complex; r 1544 7 rvs complex; r 1545 fwd complex; r 1545 rvs complex; r 1546 complex; r 1553 fwd complex; r 1553 rvs complex; r 1554 10 fwd complex; r 1554 10 rvs complex; r 1554 11 fwd complex; r 1554 11 rvs complex; r 1554 12 fwd complex; r 1554 12 rvs complex; r 1554 13 fwd complex; r 1554 13 rvs complex.
Boundary reactions, cytoplasm, leaves the system: r 1554 1 fwd complex; r 1554 1 rvs complex; r 1554 2 fwd complex; r 1554 2 rvs complex; r 1554 3 fwd complex; r 1554 3 rvs complex; r 1554 4 fwd complex; r 1554 4 rvs complex; r 1554 5 fwd complex; r 1554 5 rvs complex; r 1554 6 fwd complex; r 1554 6 rvs complex; r 1554 7 fwd complex; r 1554 7 rvs complex; r 1554 8 fwd complex; r 1554 8 rvs complex; r 1554 9 fwd complex; r 1554 9 rvs complex; r 1555 complex; r 1556 fwd complex; r 1556 rvs complex; r 1557 fwd complex; r 1557 rvs complex; r 1558 fwd complex; r 1558 rvs complex; r 1559 1 complex; r 1559 10 complex; r 1559 11 complex; r 1559 12 complex; r 1559 13 complex; r 1559 14 complex; r 1559 15 complex; r 1559 16 complex; r 1559 17 complex; r 1559 18 complex; r 1559 19 complex; r 1559 2 complex; r 1559 20 complex; r 1559 21 complex; r 1559 22 complex; r 1559 23 complex; r 1559 24 complex; r 1559 25 complex; r 1559 26 complex; r 1559 27 complex; r 1559 28 complex; r 1559 29 complex; r 1559 3 complex; r 1559 4 complex; r 1559 5 complex; r 1559 6 complex; r 1559 7 complex; r 1559 8 complex; r 1559 9 complex; r 1560 1 complex; r 1560 10 complex; r 1560 11 complex; r 1560 12 complex; r 1560 13 complex; r 1560 14 complex; r 1560 15 complex; r 1560 16 complex; r 1560 17 complex; r 1560 18 complex; r 1560 19 complex; r 1560 2 complex; r 1560 20 complex; r 1560 21 complex; r 1560 22 complex; r 1560 23 complex; r 1560 24 complex; r 1560 25 complex; r 1560 26 complex; r 1560 27 complex; r 1560 28 complex; r 1560 29 complex; r 1560 3 complex; r 1560 4 complex; r 1560 5 complex; r 1560 6 complex; r 1560 7 complex; r 1560 8 complex; r 1560 9 complex; r 1562 10 fwd complex; r 1562 10 rvs complex; r 1562 11 fwd complex; r 1562 11 rvs complex; r 1562 12 fwd complex; r 1562 12 rvs complex; r 1562 13 fwd complex; r 1562 13 rvs complex; r 1562 14 fwd complex; r 1562 14 rvs complex; r 1562 15 fwd complex; r 1562 15 rvs complex; r 1562 16 fwd complex; r 1562 16 rvs complex; r 1562 17 fwd complex; r 1562 17 rvs complex; r 1562 18 fwd complex; r 1562 18 rvs complex; r 1562 19 fwd complex; r 1562 19 rvs complex; r 1562 1 fwd complex; r 1562 1 rvs complex; r 1562 20 fwd complex; r 1562 20 rvs complex; r 1562 21 fwd complex; r 1562 21 rvs complex; r 1562 22 fwd complex; r 1562 22 rvs complex; r 1562 23 fwd complex; r 1562 23 rvs complex; r 1562 24 fwd complex; r 1562 24 rvs complex; r 1562 25 fwd complex; r 1562 25 rvs complex; r 1562 26 fwd complex; r 1562 26 rvs complex; r 1562 27 fwd complex; r 1562 27 rvs complex; r 1562 2 fwd complex; r 1562 2 rvs complex; r 1562 3 fwd complex; r 1562 3 rvs complex; r 1562 4 fwd complex; r 1562 4 rvs complex; r 1562 5 fwd complex; r 1562 5 rvs complex; r 1562 6 fwd complex; r 1562 6 rvs complex; r 1562 7 fwd complex; r 1562 7 rvs complex; r 1562 8 fwd complex; r 1562 8 rvs complex; r 1562 9 fwd complex; r 1562 9 rvs complex; r 1563 1 fwd complex; r 1563 1 rvs complex; r 1563 2 fwd complex; r 1563 2 rvs complex; r 1563 3 fwd complex; r 1563 3 rvs complex; r 1563 4 fwd complex; r 1563 4 rvs complex; r 1563 5 fwd complex; r 1563 5 rvs complex; r 1563 6 fwd complex; r 1563 6 rvs complex; r 1563 7 fwd complex.
Boundary reactions, cytoplasm, leaves the system: r 1563 7 rvs complex; r 1565 1 fwd complex; r 1565 1 rvs complex; r 1565 2 fwd complex; r 1565 2 rvs complex; r 1565 3 fwd complex; r 1565 3 rvs complex; r 1565 4 fwd complex; r 1565 4 rvs complex; r 1565 5 fwd complex; r 1565 5 rvs complex; r 1565 6 fwd complex; r 1565 6 rvs complex; r 1565 7 fwd complex; r 1565 7 rvs complex; r 1566 1 fwd complex; r 1566 1 rvs complex; r 1566 2 fwd complex; r 1566 2 rvs complex; r 1566 3 fwd complex; r 1566 3 rvs complex; r 1566 4 fwd complex; r 1566 4 rvs complex; r 1566 5 fwd complex; r 1566 5 rvs complex; r 1566 6 fwd complex; r 1566 6 rvs complex; r 1566 7 fwd complex; r 1566 7 rvs complex; r 1566 8 fwd complex; r 1566 8 rvs complex; r 1567 1 complex; r 1567 2 complex; r 1567 3 complex; r 1567 4 complex; r 1567 5 complex; r 1567 6 complex; r 1568 10 fwd complex; r 1568 10 rvs complex; r 1568 11 fwd complex; r 1568 11 rvs complex; r 1568 12 fwd complex; r 1568 12 rvs complex; r 1568 13 fwd complex; r 1568 13 rvs complex; r 1568 14 fwd complex; r 1568 14 rvs complex; r 1568 15 fwd complex; r 1568 15 rvs complex; r 1568 16 fwd complex; r 1568 16 rvs complex; r 1568 17 fwd complex; r 1568 17 rvs complex; r 1568 18 fwd complex; r 1568 18 rvs complex; r 1568 19 fwd complex; r 1568 19 rvs complex; r 1568 1 fwd complex; r 1568 1 rvs complex; r 1568 20 fwd complex; r 1568 20 rvs complex; r 1568 21 fwd complex; r 1568 21 rvs complex; r 1568 22 fwd complex; r 1568 22 rvs complex; r 1568 23 fwd complex; r 1568 23 rvs complex; r 1568 24 fwd complex; r 1568 24 rvs complex; r 1568 25 fwd complex; r 1568 25 rvs complex; r 1568 26 fwd complex; r 1568 26 rvs complex; r 1568 27 fwd complex; r 1568 27 rvs complex; r 1568 2 fwd complex; r 1568 2 rvs complex; r 1568 3 fwd complex; r 1568 3 rvs complex; r 1568 4 fwd complex; r 1568 4 rvs complex; r 1568 5 fwd complex; r 1568 5 rvs complex; r 1568 6 fwd complex; r 1568 6 rvs complex; r 1568 7 fwd complex; r 1568 7 rvs complex; r 1568 8 fwd complex; r 1568 8 rvs complex; r 1568 9 fwd complex; r 1568 9 rvs complex; r 1569 10 fwd complex; r 1569 10 rvs complex; r 1569 11 fwd complex; r 1569 11 rvs complex; r 1569 12 fwd complex; r 1569 12 rvs complex; r 1569 13 fwd complex; r 1569 13 rvs complex; r 1569 14 fwd complex; r 1569 14 rvs complex; r 1569 15 fwd complex; r 1569 15 rvs complex; r 1569 16 fwd complex; r 1569 16 rvs complex; r 1569 17 fwd complex; r 1569 17 rvs complex; r 1569 18 fwd complex; r 1569 18 rvs complex; r 1569 19 fwd complex; r 1569 19 rvs complex; r 1569 1 fwd complex; r 1569 1 rvs complex; r 1569 20 fwd complex; r 1569 20 rvs complex; r 1569 21 fwd complex; r 1569 21 rvs complex; r 1569 22 fwd complex; r 1569 22 rvs complex; r 1569 23 fwd complex; r 1569 23 rvs complex; r 1569 24 fwd complex; r 1569 24 rvs complex; r 1569 25 fwd complex; r 1569 25 rvs complex; r 1569 26 fwd complex; r 1569 26 rvs complex; r 1569 27 fwd complex; r 1569 27 rvs complex; r 1569 2 fwd complex; r 1569 2 rvs complex; r 1569 3 fwd complex; r 1569 3 rvs complex; r 1569 4 fwd complex; r 1569 4 rvs complex; r 1569 5 fwd complex; r 1569 5 rvs complex; r 1569 6 fwd complex; r 1569 6 rvs complex; r 1569 7 fwd complex; r 1569 7 rvs complex; r 1569 8 fwd complex; r 1569 8 rvs complex; r 1569 9 fwd complex; r 1569 9 rvs complex; r 1570 1 fwd complex; r 1570 1 rvs complex; r 1570 2 fwd complex; r 1570 2 rvs complex; r 1570 3 fwd complex.